Paracoccus_MinimalMedia_exchanges (Riemer1818/cattlelyst_models_2021): Methane metabolism
Organism: Paracoccus denitrificans
5 reactions and 5 genes.
The model file names no subsystems; reactions are grouped by the subsystem or pathway that their identifiers have in BiGG, VMH, KEGG or MetaCyc, so a group may be only a fragment of its pathway.

reaction | equation | compartment | EC | gene rule | PMID
D-Fructose-1,6-bisphosphate 1-phosphohydrolase | H2O + D-fructose-1,6-bisphosphate => Phosphate + D-fructose-6-phosphate | cytosol_0 | 3.1.3.11 | fig|266.10.peg.1470 or fig|266.10.peg.4051 | -
D fructose 1 6 bisphosphate D glyceraldehyde 3 phosphate lyase glycerone phosphate forming | D-fructose-1,6-bisphosphate <=> Glycerone-phosphate + Glyceraldehyde3-phosphate | cytosol_0 | 4.1.2.13 | fig|266.10.peg.4054 or fig|266.10.peg.1427 | -
S-(hydroxymethyl)glutathione dehydrogenase | NAD + S-(Hydroxymethyl)glutathione <=> NADH + H+ + S-Formylglutathione | cytosol_0 | 1.-.-.-, 1.1.1.284 | fig|266.10.peg.2612 | -
S-Formylglutathione hydrolase | H2O + S-Formylglutathione => GSH + Formate + H+ | cytosol_0 | 3.1.2.12 | - | -
S-(hydroxymethyl)glutathione synthase | GSH + Formaldehyde <=> S-(Hydroxymethyl)glutathione | cytosol_0 | 4.4.1.22 | - | -